Terpenoid backbone biosynthesis in Bacillus wiedmannii BAG6X1 1
Subsystem of AGORA2 Bacillus wiedmannii BAG6X1 1, a genome-scale metabolic model of Bacillus wiedmannii BAG6X1 1, version 2.01. It holds 15 reactions and 10 genes.

reaction | equation | compartment | EC | gene rule | PMID
DXPS: 1-deoxy-D-xylulose 5-phosphate synthase | Glyceraldehyde 3-phosphate + proton + Pyruvate -> Carbon dioxide + 1-deoxy-D-xylulose 5-phosphate | cytosol | 4.1.3.37 | 1053194.3.3831.peg | -
DXPRIr: 1-deoxy-D-xylulose reductoisomerase, reversible | 1-deoxy-D-xylulose 5-phosphate + proton + Nicotinamide adenine dinucleotide phosphate - reduced <-> 2-C-methyl-D-erythritol 4-phosphate + Nicotinamide adenine dinucleotide phosphate | cytosol | 1.1.1.267 | Bacillus_wiedmannii_BAG6X1_1__.RAST.CDS.3519 or Bacillus_wiedmannii_BAG6X1_1__.RAST.CDS.2974 | -
MEPCT: 2-C-methyl-D-erythritol 4-phosphate cytidylyltransferase | 2-C-methyl-D-erythritol 4-phosphate + CTP + proton -> 4-(cytidine 5-diphospho)-2-C-methyl-D-erythritol + Diphosphate | cytosol | 2.7.7.60 | Bacillus_wiedmannii_BAG6X1_1__.RAST.CDS.5647 | -
CDPMEK: 4-(cytidine 5-diphospho)-2-C-methyl-D-erythritol kinase | 4-(cytidine 5-diphospho)-2-C-methyl-D-erythritol + ATP -> 2-phospho-4-(cytidine 5-diphospho)-2-C-methyl-D-erythritol + ADP + proton | cytosol | 2.7.1.148 | Bacillus_wiedmannii_BAG6X1_1__.RAST.CDS.5793 | -
MECDPS: 2-C-methyl-D-erythritol 2,4-cyclodiphosphate synthase | 2-phospho-4-(cytidine 5-diphospho)-2-C-methyl-D-erythritol -> 2-C-methyl-D-erythritol 2,4-cyclodiphosphate + CMP | cytosol | 4.6.1.12 | Bacillus_wiedmannii_BAG6X1_1__.RAST.CDS.5646 | -
MECDPDH2: 2C-methyl-D-erythritol 2,4 cyclodiphosphate dehydratase | 2-C-methyl-D-erythritol 2,4-cyclodiphosphate + Nicotinamide adenine dinucleotide - reduced -> 1-hydroxy-2-methyl-2-(E)-butenyl 4-diphosphate + Water + Nicotinamide adenine dinucleotide | cytosol | 1.17.7.1 | Bacillus_wiedmannii_BAG6X1_1__.RAST.CDS.3994 | -
DMPPS: 1-hydroxy-2-methyl-2-(E)-butenyl 4-diphosphate reductase (dmpp) | 1-hydroxy-2-methyl-2-(E)-butenyl 4-diphosphate + proton + Nicotinamide adenine dinucleotide - reduced -> Dimethylallyl diphosphate + Water + Nicotinamide adenine dinucleotide | cytosol | 1.17.1.2 | Bacillus_wiedmannii_BAG6X1_1__.RAST.CDS.4003 | -
DMPPS2r: 4-hydroxy-3-methylbut-2-enyl diphosphate reductase (NADP), reversible | 1-hydroxy-2-methyl-2-(E)-butenyl 4-diphosphate + proton + Nicotinamide adenine dinucleotide phosphate - reduced <-> Dimethylallyl diphosphate + Water + Nicotinamide adenine dinucleotide phosphate | cytosol | 1.17.1.2 | Bacillus_wiedmannii_BAG6X1_1__.RAST.CDS.4003 | -
IPDPS: 1-hydroxy-2-methyl-2-(E)-butenyl 4-diphosphate reductase (ipdp) | 1-hydroxy-2-methyl-2-(E)-butenyl 4-diphosphate + proton + Nicotinamide adenine dinucleotide - reduced -> Water + Isopentenyl diphosphate + Nicotinamide adenine dinucleotide | cytosol | 1.17.1.2 | Bacillus_wiedmannii_BAG6X1_1__.RAST.CDS.4003 | -
GGTT: geranylgeranyltranstransferase | 2-trans,6-trans,10-trans-geranylgeranyl diphosphate(3-) + Isopentenyl diphosphate -> all-trans-Pentaprenyl diphosphate + Diphosphate | cytosol | 2.5.1.81 | Bacillus_wiedmannii_BAG6X1_1__.RAST.CDS.987 or Bacillus_wiedmannii_BAG6X1_1__.RAST.CDS.985 | -
PPTT: trans-pentaprenyltranstransferase | Isopentenyl diphosphate + all-trans-Pentaprenyl diphosphate -> all-trans-Hexaprenyl diphosphate + Diphosphate | cytosol | 2.5.1.90 | Bacillus_wiedmannii_BAG6X1_1__.RAST.CDS.987 or Bacillus_wiedmannii_BAG6X1_1__.RAST.CDS.985 | -
HEXTT: trans-hexaprenyltranstransferase | all-trans-Hexaprenyl diphosphate + Isopentenyl diphosphate -> all-trans-Heptaprenyl diphosphate + Diphosphate | cytosol | 2.5.1.30 | Bacillus_wiedmannii_BAG6X1_1__.RAST.CDS.987 and Bacillus_wiedmannii_BAG6X1_1__.RAST.CDS.985 | -
HETT: all-trans-Heptaprenyltransferase | all-trans-Heptaprenyl diphosphate + Isopentenyl diphosphate -> all-trans-Octaprenyl diphosphate + Diphosphate | cytosol | 2.5.1.90 | - | -
PREN: prenyl transferase | Farnesyl diphosphate + 4 Isopentenyl diphosphate -> all-trans-Heptaprenyl diphosphate + 4 Diphosphate | cytosol | 2.5.1.30 | - | -
IPDPS2: isopentenyl-diphosphateNAD(P)+ oxidoreductase | 1-hydroxy-2-methyl-2-(E)-butenyl 4-diphosphate + proton + Nicotinamide adenine dinucleotide phosphate - reduced -> Water + Isopentenyl diphosphate + Nicotinamide adenine dinucleotide phosphate | cytosol | 1.17.1.2 | Bacillus_wiedmannii_BAG6X1_1__.RAST.CDS.4003 | -